One subsystem of ecModel_batch (SysBioChalmers/EnzymeConstrained_humanModels), a genome-scale metabolic model of Homo sapiens: 289 reactions and 38 genes (part 2 of 2).

147. (No8)
   2.0276e-07 prot_Q9Y2Q3 [extracellular] + pmet_HMR_7103 [cytosol] -> glutathione episulfonium ion [cytosol] + 2 hydrobromic acid [cytosol]
   Genes: GSTK1

148. (No2)
   2.8935e-08 prot_Q9H4Y5 [extracellular] + pmet_HMR_6995 [cytosol] -> benzo[a]pyrene-4,5-oxide [cytosol] + GSH [cytosol] + H+ [cytosol]
   Genes: GSTO2

149. (No3)
   2.8935e-08 prot_P09211 [extracellular] + pmet_HMR_6995 [cytosol] -> benzo[a]pyrene-4,5-oxide [cytosol] + GSH [cytosol] + H+ [cytosol]
   Genes: GSTP1

150. (No4)
   2.8935e-08 prot_Q99735 [extracellular] + pmet_HMR_6995 [cytosol] -> benzo[a]pyrene-4,5-oxide [cytosol] + GSH [cytosol] + H+ [cytosol]
   Genes: MGST2

151. (No5)
   2.8935e-08 prot_O14880 [extracellular] + pmet_HMR_6995 [cytosol] -> benzo[a]pyrene-4,5-oxide [cytosol] + GSH [cytosol] + H+ [cytosol]
   Genes: MGST3

152. (No6)
   2.8935e-08 prot_P78417 [extracellular] + pmet_HMR_6995 [cytosol] -> benzo[a]pyrene-4,5-oxide [cytosol] + GSH [cytosol] + H+ [cytosol]
   Genes: GSTO1

153. (No7)
   2.8935e-08 prot_O15217 [extracellular] + pmet_HMR_6995 [cytosol] -> benzo[a]pyrene-4,5-oxide [cytosol] + GSH [cytosol] + H+ [cytosol]
   Genes: GSTA4

154. (No8)
   2.8935e-08 prot_Q9Y2Q3 [extracellular] + pmet_HMR_6995 [cytosol] -> benzo[a]pyrene-4,5-oxide [cytosol] + GSH [cytosol] + H+ [cytosol]
   Genes: GSTK1

155. (reversible) (No2)
   2.0276e-07 prot_Q9H4Y5 [extracellular] + pmet_HMR_6995_REV [cytosol] -> 4,5-dihydro-4-hydroxy-5-S-glutathionyl-benzo[a]pyrene [cytosol]
   Genes: GSTO2

156. (reversible) (No3)
   2.0276e-07 prot_P09211 [extracellular] + pmet_HMR_6995_REV [cytosol] -> 4,5-dihydro-4-hydroxy-5-S-glutathionyl-benzo[a]pyrene [cytosol]
   Genes: GSTP1

157. (reversible) (No4)
   2.0276e-07 prot_Q99735 [extracellular] + pmet_HMR_6995_REV [cytosol] -> 4,5-dihydro-4-hydroxy-5-S-glutathionyl-benzo[a]pyrene [cytosol]
   Genes: MGST2

158. (reversible) (No5)
   2.0276e-07 prot_O14880 [extracellular] + pmet_HMR_6995_REV [cytosol] -> 4,5-dihydro-4-hydroxy-5-S-glutathionyl-benzo[a]pyrene [cytosol]
   Genes: MGST3

159. (reversible) (No6)
   2.0276e-07 prot_P78417 [extracellular] + pmet_HMR_6995_REV [cytosol] -> 4,5-dihydro-4-hydroxy-5-S-glutathionyl-benzo[a]pyrene [cytosol]
   Genes: GSTO1

160. (reversible) (No7)
   2.0276e-07 prot_O15217 [extracellular] + pmet_HMR_6995_REV [cytosol] -> 4,5-dihydro-4-hydroxy-5-S-glutathionyl-benzo[a]pyrene [cytosol]
   Genes: GSTA4

161. (reversible) (No8)
   2.0276e-07 prot_Q9Y2Q3 [extracellular] + pmet_HMR_6995_REV [cytosol] -> 4,5-dihydro-4-hydroxy-5-S-glutathionyl-benzo[a]pyrene [cytosol]
   Genes: GSTK1

162. (No2)
   2.1786e-05 prot_Q16678 [extracellular] + pmet_HMR_6994 [cytosol] -> benzo[a]pyrene-4,5-oxide [cytosol] + H2O [cytosol] + NADP+ [cytosol]
   Genes: CYP1B1

163. (arm)
   H+ + NADPH + naphthalene + O2 -> pmet_HMR_7001  (cytosol)
   Genes: CYP3A5 or CYP1B1 or CYP3A7-CYP3A51P

164. (No1)
   2.1786e-05 prot_P20815 [extracellular] + pmet_HMR_7001 [cytosol] -> (1R,2S)-naphthalene 1,2-oxide [cytosol] + H2O [cytosol] + NADP+ [cytosol]
   Genes: CYP3A5

165. (No1)
   (1R,2S)-naphthalene 1,2-oxide [cytosol] + H2O [cytosol] + 0.00020745 prot_P07099 [extracellular] -> 1,2-dihydronaphthalene-1,2-diol [cytosol]
   Genes: EPHX1

166. (arm)
   1,2-dihydronaphthalene-1,2-diol + NADP+ -> pmet_HMR_7005  (cytosol)
   Genes: AKR1C2 or AKR1C1 or AKR1C3

167. (No1)
   1.1067e-06 prot_P52895 [extracellular] + pmet_HMR_7005 [cytosol] -> H+ [cytosol] + NADPH [cytosol] + naphthalene-1,2-diol [cytosol]
   Genes: AKR1C2

168. (No2)
   0.00018275 prot_Q04828 [extracellular] + pmet_HMR_7005 [cytosol] -> H+ [cytosol] + NADPH [cytosol] + naphthalene-1,2-diol [cytosol]
   Genes: AKR1C1

169. (No3)
   1.1067e-06 prot_P42330 [extracellular] + pmet_HMR_7005 [cytosol] -> H+ [cytosol] + NADPH [cytosol] + naphthalene-1,2-diol [cytosol]
   Genes: AKR1C3

170. (No2)
   2.1786e-05 prot_Q16678 [extracellular] + pmet_HMR_7001 [cytosol] -> (1R,2S)-naphthalene 1,2-oxide [cytosol] + H2O [cytosol] + NADP+ [cytosol]
   Genes: CYP1B1

171. (arm)
   H+ + NADPH + naphthalene + O2 -> pmet_HMR_7002  (cytosol)
   Genes: CYP3A5 or CYP1B1 or CYP3A7-CYP3A51P

172. (No1)
   2.1786e-05 prot_P20815 [extracellular] + pmet_HMR_7002 [cytosol] -> (1S,2R)-naphthalene 1,2-oxide [cytosol] + H2O [cytosol] + NADP+ [cytosol]
   Genes: CYP3A5

173. (No1)
   (1S,2R)-naphthalene 1,2-oxide [cytosol] + H2O [cytosol] + 0.00020745 prot_P07099 [extracellular] -> 1,2-dihydronaphthalene-1,2-diol [cytosol]
   Genes: EPHX1

174. (No2)
   2.1786e-05 prot_Q16678 [extracellular] + pmet_HMR_7002 [cytosol] -> (1S,2R)-naphthalene 1,2-oxide [cytosol] + H2O [cytosol] + NADP+ [cytosol]
   Genes: CYP1B1

175. (arm)
   aflatoxin B1 + H+ + NADPH + O2 -> pmet_HMR_7017  (cytosol)
   Genes: CYP3A5 or CYP1B1

176. (No1)
   2.1786e-05 prot_P20815 [extracellular] + pmet_HMR_7017 [cytosol] -> aflatoxin Q1 [cytosol] + H2O [cytosol] + NADP+ [cytosol]
   Genes: CYP3A5

177. (No2)
   2.1786e-05 prot_Q16678 [extracellular] + pmet_HMR_7017 [cytosol] -> aflatoxin Q1 [cytosol] + H2O [cytosol] + NADP+ [cytosol]
   Genes: CYP1B1

178. (arm)
   aflatoxin B1 + H+ + NADPH + O2 -> pmet_HMR_7021  (cytosol)
   Genes: CYP3A5 or CYP1B1 or CYP3A7-CYP3A51P

179. (No1)
   2.1786e-05 prot_P20815 [extracellular] + pmet_HMR_7021 [cytosol] -> aflatoxin B1-exo-8,9-epoxide [cytosol] + H2O [cytosol] + NADP+ [cytosol]
   Genes: CYP3A5

180. (No1)
   aflatoxin B1-exo-8,9-epoxide [cytosol] + H2O [cytosol] + 0.00020745 prot_P07099 [extracellular] -> aflatoxin B1 diol [cytosol]
   Genes: EPHX1

181. HMR_7024
   aflatoxin B1 diol -> aflatoxin B1 dialdehyde  (cytosol)

182. (arm)
   aflatoxin B1 dialdehyde -> pmet_HMR_7025  (cytosol)
   Genes: AKR7A2 or AKR7A3

183. (No1)
   3.858e-09 prot_O43488 [extracellular] + pmet_HMR_7025 [cytosol] -> 1,2,3,4-tetrahydro-alpha,7-dihydroxy-beta-(hydroxymethyl)-9-methoxy-3,4-dioxocyclopenta[c][1]benzopyran-6-propanal [cytosol]
   Genes: AKR7A2

184. (arm)
   1,2,3,4-tetrahydro-alpha,7-dihydroxy-beta-(hydroxymethyl)-9-methoxy-3,4-dioxocyclopenta[c][1]benzopyran-6-propanal -> pmet_HMR_7026  (cytosol)
   Genes: AKR7A2 or AKR7A3

185. (No1)
   3.858e-09 prot_O43488 [extracellular] + pmet_HMR_7026 [cytosol] -> 6-[2,3-dihydroxy-1-(hydroxymethyl)propyl]-1,2-dihydro-7-hydroxy-9-methoxy-cyclopenta[c][1]benzopyran-3,4-dione [cytosol]
   Genes: AKR7A2

186. (No2)
   3.858e-09 prot_O95154 [extracellular] + pmet_HMR_7026 [cytosol] -> 6-[2,3-dihydroxy-1-(hydroxymethyl)propyl]-1,2-dihydro-7-hydroxy-9-methoxy-cyclopenta[c][1]benzopyran-3,4-dione [cytosol]
   Genes: AKR7A3

187. (No2)
   pmet_HMR_7025 [cytosol] + 3.858e-09 prot_O95154 [extracellular] -> 1,2,3,4-tetrahydro-alpha,7-dihydroxy-beta-(hydroxymethyl)-9-methoxy-3,4-dioxocyclopenta[c][1]benzopyran-6-propanal [cytosol]
   Genes: AKR7A3

188. (arm)
   aflatoxin B1 dialdehyde -> pmet_HMR_7027  (cytosol)
   Genes: AKR7A2 or AKR7A3

189. (No1)
   3.858e-09 prot_O43488 [extracellular] + pmet_HMR_7027 [cytosol] -> alpha-(1,2-dihydroxyethyl)-1,2,3,4-tetrahydro-7-hydroxy-9-methoxy-3,4-dioxocyclopenta[c][1]benzopyran-6-acetaldehyde [cytosol]
   Genes: AKR7A2

190. (arm)
   alpha-(1,2-dihydroxyethyl)-1,2,3,4-tetrahydro-7-hydroxy-9-methoxy-3,4-dioxocyclopenta[c][1]benzopyran-6-acetaldehyde -> pmet_HMR_7028  (cytosol)
   Genes: AKR7A2 or AKR7A3

191. (No1)
   3.858e-09 prot_O43488 [extracellular] + pmet_HMR_7028 [cytosol] -> 6-[2,3-dihydroxy-1-(hydroxymethyl)propyl]-1,2-dihydro-7-hydroxy-9-methoxy-cyclopenta[c][1]benzopyran-3,4-dione [cytosol]
   Genes: AKR7A2

192. (No2)
   3.858e-09 prot_O95154 [extracellular] + pmet_HMR_7028 [cytosol] -> 6-[2,3-dihydroxy-1-(hydroxymethyl)propyl]-1,2-dihydro-7-hydroxy-9-methoxy-cyclopenta[c][1]benzopyran-3,4-dione [cytosol]
   Genes: AKR7A3

193. (No2)
   3.858e-09 prot_O95154 [extracellular] + pmet_HMR_7027 [cytosol] -> alpha-(1,2-dihydroxyethyl)-1,2,3,4-tetrahydro-7-hydroxy-9-methoxy-3,4-dioxocyclopenta[c][1]benzopyran-6-acetaldehyde [cytosol]
   Genes: AKR7A3

194. (No2)
   2.1786e-05 prot_Q16678 [extracellular] + pmet_HMR_7021 [cytosol] -> aflatoxin B1-exo-8,9-epoxide [cytosol] + H2O [cytosol] + NADP+ [cytosol]
   Genes: CYP1B1

195. (arm)
   H+ + NADPH + O2 + trichloroethene -> pmet_HMR_7030  (cytosol)
   Genes: CYP3A5 or CYP1B1 or CYP3A7-CYP3A51P

196. (No1)
   2.1786e-05 prot_P20815 [extracellular] + pmet_HMR_7030 [cytosol] -> H2O [cytosol] + NADP+ [cytosol] + TAG epoxide [cytosol]
   Genes: CYP3A5

197. (No2)
   2.1786e-05 prot_Q16678 [extracellular] + pmet_HMR_7030 [cytosol] -> H2O [cytosol] + NADP+ [cytosol] + TAG epoxide [cytosol]
   Genes: CYP1B1

198. (arm)
   H+ + NADPH + O2 + trichloroethene -> pmet_HMR_7033  (cytosol)
   Genes: CYP3A5 or CYP1B1 or CYP3A7-CYP3A51P

199. (No1)
   2.1786e-05 prot_P20815 [extracellular] + pmet_HMR_7033 [cytosol] -> chloral [cytosol] + H2O [cytosol] + NADP+ [cytosol]
   Genes: CYP3A5

200. HMR_7034
   chloral + H2O -> chloral hydrate  (cytosol)

201. (arm)
   chloral hydrate + NAD+ -> pmet_HMR_7035  (cytosol)
   Genes: ALDH3B1 or ALDH3A1 or ALDH1A3

202. (No1)
   6.132e-06 prot_P43353 [extracellular] + pmet_HMR_7035 [cytosol] -> 2 H+ [cytosol] + NADH [cytosol] + trichloroacetate [cytosol]
   Genes: ALDH3B1

203. (No2)
   6.132e-06 prot_P30838 [extracellular] + pmet_HMR_7035 [cytosol] -> 2 H+ [cytosol] + NADH [cytosol] + trichloroacetate [cytosol]
   Genes: ALDH3A1

204. (No3)
   6.132e-06 prot_P47895 [extracellular] + pmet_HMR_7035 [cytosol] -> 2 H+ [cytosol] + NADH [cytosol] + trichloroacetate [cytosol]
   Genes: ALDH1A3

205. (No1)
   chloral hydrate [cytosol] + H+ [cytosol] + NADH [cytosol] + 5.4466e-07 prot_P11766 [extracellular] -> H2O [cytosol] + NAD+ [cytosol] + trichloroethanol [cytosol]
   Genes: ADH5

206. (arm)
   H+ + 2 NADPH + 2 O2 + trichloroethanol -> pmet_HMR_7036  (cytosol)
   Genes: CYP3A5 or CYP1B1 or CYP3A7-CYP3A51P

207. (No1)
   4.3573e-05 prot_P20815 [extracellular] + pmet_HMR_7036 [cytosol] -> 3 H2O [cytosol] + 2 NADP+ [cytosol] + trichloroacetate [cytosol]
   Genes: CYP3A5

208. (No2)
   4.3573e-05 prot_Q16678 [extracellular] + pmet_HMR_7036 [cytosol] -> 3 H2O [cytosol] + 2 NADP+ [cytosol] + trichloroacetate [cytosol]
   Genes: CYP1B1

209. (arm)
   trichloroethanol + UDP-glucuronate -> pmet_HMR_7039  (cytosol)
   Genes: UGT1A6 or UGT1A1 or UGT1A10 or UGT1A4

210. (No1)
   1.9399e-07 prot_P19224 [extracellular] + pmet_HMR_7039 [cytosol] -> H+ [cytosol] + trichloroethanol glucuronide [cytosol] + UDP [cytosol]
   Genes: UGT1A6

211. (No2)
   1.9399e-07 prot_P22309 [extracellular] + pmet_HMR_7039 [cytosol] -> H+ [cytosol] + trichloroethanol glucuronide [cytosol] + UDP [cytosol]
   Genes: UGT1A1

212. (No3)
   1.9399e-07 prot_Q9HAW8 [extracellular] + pmet_HMR_7039 [cytosol] -> H+ [cytosol] + trichloroethanol glucuronide [cytosol] + UDP [cytosol]
   Genes: UGT1A10

213. (No4)
   1.9399e-07 prot_P22310 [extracellular] + pmet_HMR_7039 [cytosol] -> H+ [cytosol] + trichloroethanol glucuronide [cytosol] + UDP [cytosol]
   Genes: UGT1A4

214. (No2)
   2.1786e-05 prot_Q16678 [extracellular] + pmet_HMR_7033 [cytosol] -> chloral [cytosol] + H2O [cytosol] + NADP+ [cytosol]
   Genes: CYP1B1

215. (No1)
   7,12-dimethylbenz[a]anthracene [cytosol] + H+ [cytosol] + NADPH [cytosol] + O2 [cytosol] + 2.1786e-05 prot_Q16678 [extracellular] -> 1a,11b-dihydro-4,9-dimethylbenz[a]anthra[3,4-b]oxirene [cytosol] + H2O [cytosol] + NADP+ [cytosol]
   Genes: CYP1B1

216. (No1)
   1a,11b-dihydro-4,9-dimethylbenz[a]anthra[3,4-b]oxirene [cytosol] + H2O [cytosol] + 0.00020745 prot_P07099 [extracellular] -> trans-3,4-dihydro-3,4-dihydroxy-7,12-dimethylbenz[a]anthracene [cytosol]
   Genes: EPHX1

217. (arm)
   H+ + NADPH + O2 + trans-3,4-dihydro-3,4-dihydroxy-7,12-dimethylbenz[a]anthracene -> pmet_HMR_7056  (cytosol)
   Genes: CYP3A5 or CYP1B1 or CYP3A7-CYP3A51P

218. (No1)
   2.1786e-05 prot_P20815 [extracellular] + pmet_HMR_7056 [cytosol] -> (1aalpha,2beta,3alpha,11calpha)-1a,2,3,11c-tetrahydro-6,11-dimethylbenzo[6,7]phenanthro[3,4-b]oxirene-2,3-diol [cytosol] + H2O [cytosol] + NADP+ [cytosol]
   Genes: CYP3A5

219. (No2)
   2.1786e-05 prot_Q16678 [extracellular] + pmet_HMR_7056 [cytosol] -> (1aalpha,2beta,3alpha,11calpha)-1a,2,3,11c-tetrahydro-6,11-dimethylbenzo[6,7]phenanthro[3,4-b]oxirene-2,3-diol [cytosol] + H2O [cytosol] + NADP+ [cytosol]
   Genes: CYP1B1

220. (arm)
   7,12-dimethylbenz[a]anthracene + H+ + NADPH + O2 -> pmet_HMR_7053  (cytosol)
   Genes: CYP3A5 or CYP1B1

221. (No1)
   2.1786e-05 prot_P20815 [extracellular] + pmet_HMR_7053 [cytosol] -> 7-hydroxymethyl-12-methylbenz[a]anthracene [cytosol] + H2O [cytosol] + NADP+ [cytosol]
   Genes: CYP3A5

222. (No2)
   2.1786e-05 prot_Q16678 [extracellular] + pmet_HMR_7053 [cytosol] -> 7-hydroxymethyl-12-methylbenz[a]anthracene [cytosol] + H2O [cytosol] + NADP+ [cytosol]
   Genes: CYP1B1

223. (arm)
   7,12-dimethylbenz[a]anthracene + H+ + NADPH + O2 -> pmet_HMR_7054  (cytosol)
   Genes: CYP3A5 or CYP1B1 or CYP3A7-CYP3A51P

224. (No1)
   2.1786e-05 prot_P20815 [extracellular] + pmet_HMR_7054 [cytosol] -> 7,12-dimethylbenz[a]anthracene 5,6-oxide [cytosol] + H2O [cytosol] + NADP+ [cytosol]
   Genes: CYP3A5

225. (No1)
   7,12-dimethylbenz[a]anthracene 5,6-oxide [cytosol] + H2O [cytosol] + 0.00020745 prot_P07099 [extracellular] -> trans-5,6-dihydro-5,6-dihydroxy-7,12-dimethylbenz[a]anthracene [cytosol]
   Genes: EPHX1

226. (No2)
   2.1786e-05 prot_Q16678 [extracellular] + pmet_HMR_7054 [cytosol] -> 7,12-dimethylbenz[a]anthracene 5,6-oxide [cytosol] + H2O [cytosol] + NADP+ [cytosol]
   Genes: CYP1B1

227. (arm)
   4-(n-nitrosomethylamino)-1-(3-pyridyl)-1-butanone + H+ + NADPH -> pmet_HMR_7059  (cytosol)
   Genes: AKR1C2 or CBR1 or AKR1C1 or AKR1C3

228. (No1)
   0.0036075 prot_P52895 [extracellular] + pmet_HMR_7059 [cytosol] -> 4-(methylnitrosamino)-1-(3-pyridyl)-1-butanol [cytosol] + NADP+ [cytosol]
   Genes: AKR1C2

229. (arm)
   4-(methylnitrosamino)-1-(3-pyridyl)-1-butanol + UDP-glucuronate -> pmet_HMR_7065  (cytosol)
   Genes: UGT1A6 or UGT1A1 or UGT1A10 or UGT1A4

230. (No1)
   1.9399e-07 prot_P19224 [extracellular] + pmet_HMR_7065 [cytosol] -> 4-(methylnitrosamino)-1-(3-pyridyl)-1-butanol glucuronide [cytosol] + UDP [cytosol]
   Genes: UGT1A6

231. (No2)
   1.9399e-07 prot_P22309 [extracellular] + pmet_HMR_7065 [cytosol] -> 4-(methylnitrosamino)-1-(3-pyridyl)-1-butanol glucuronide [cytosol] + UDP [cytosol]
   Genes: UGT1A1

232. (No3)
   1.9399e-07 prot_Q9HAW8 [extracellular] + pmet_HMR_7065 [cytosol] -> 4-(methylnitrosamino)-1-(3-pyridyl)-1-butanol glucuronide [cytosol] + UDP [cytosol]
   Genes: UGT1A10

233. (No4)
   1.9399e-07 prot_P22310 [extracellular] + pmet_HMR_7065 [cytosol] -> 4-(methylnitrosamino)-1-(3-pyridyl)-1-butanol glucuronide [cytosol] + UDP [cytosol]
   Genes: UGT1A4

234. (arm)
   4-(methylnitrosamino)-1-(3-pyridyl)-1-butanol + UDP-glucuronate -> pmet_HMR_7066  (cytosol)
   Genes: UGT1A6 or UGT1A1 or UGT1A10 or UGT1A4

235. (No1)
   1.9399e-07 prot_P19224 [extracellular] + pmet_HMR_7066 [cytosol] -> NNAL-N-glucuronide [cytosol] + UDP [cytosol]
   Genes: UGT1A6

236. (No2)
   1.9399e-07 prot_P22309 [extracellular] + pmet_HMR_7066 [cytosol] -> NNAL-N-glucuronide [cytosol] + UDP [cytosol]
   Genes: UGT1A1

237. (No3)
   1.9399e-07 prot_Q9HAW8 [extracellular] + pmet_HMR_7066 [cytosol] -> NNAL-N-glucuronide [cytosol] + UDP [cytosol]
   Genes: UGT1A10

238. (No4)
   1.9399e-07 prot_P22310 [extracellular] + pmet_HMR_7066 [cytosol] -> NNAL-N-glucuronide [cytosol] + UDP [cytosol]
   Genes: UGT1A4

239. (No2)
   1.5518e-06 prot_P16152 [extracellular] + pmet_HMR_7059 [cytosol] -> 4-(methylnitrosamino)-1-(3-pyridyl)-1-butanol [cytosol] + NADP+ [cytosol]
   Genes: CBR1

240. (No3)
   0.00019425 prot_Q04828 [extracellular] + pmet_HMR_7059 [cytosol] -> 4-(methylnitrosamino)-1-(3-pyridyl)-1-butanol [cytosol] + NADP+ [cytosol]
   Genes: AKR1C1

241. (No4)
   0.0036075 prot_P42330 [extracellular] + pmet_HMR_7059 [cytosol] -> 4-(methylnitrosamino)-1-(3-pyridyl)-1-butanol [cytosol] + NADP+ [cytosol]
   Genes: AKR1C3

242. (arm)
   4-(n-nitrosomethylamino)-1-(3-pyridyl)-1-butanone + H+ + NADPH + O2 -> pmet_HMR_7060  (cytosol)
   Genes: CYP3A5 or CYP1B1 or CYP3A7-CYP3A51P

243. (No1)
   2.1786e-05 prot_P20815 [extracellular] + pmet_HMR_7060 [cytosol] -> 4-[(hydroxymethyl)nitrosoamino]-1-(3-pyridinyl)-1-butanone [cytosol] + H2O [cytosol] + NADP+ [cytosol]
   Genes: CYP3A5

244. (No2)
   2.1786e-05 prot_Q16678 [extracellular] + pmet_HMR_7060 [cytosol] -> 4-[(hydroxymethyl)nitrosoamino]-1-(3-pyridinyl)-1-butanone [cytosol] + H2O [cytosol] + NADP+ [cytosol]
   Genes: CYP1B1

245. (No1)
   4-(n-nitrosomethylamino)-1-(3-pyridyl)-1-butanone [cytosol] + H+ [cytosol] + NADPH [cytosol] + O2 [cytosol] + 2.1786e-05 prot_P10635 [extracellular] -> 4-hydroxy-4-(methylnitrosoamino)-1-(3-pyridinyl)-1-butanone [cytosol] + H2O [cytosol] + NADP+ [cytosol]
   Genes: CYP2D6

246. (arm)
   1-nitronaphthalene + 2 H+ + NADPH + O2 -> pmet_HMR_7078  (cytosol)
   Genes: CYP3A5 or CYP1B1 or CYP3A7-CYP3A51P

247. (No1)
   2.1786e-05 prot_P20815 [extracellular] + pmet_HMR_7078 [cytosol] -> 1-nitronaphthalene-5,6-oxide [cytosol] + H2O [cytosol] + NADP+ [cytosol]
   Genes: CYP3A5

248. (No1)
   1-nitronaphthalene-5,6-oxide [cytosol] + H2O [cytosol] + 0.00020745 prot_P07099 [extracellular] -> 1-nitro-5,6-dihydroxy-dihydronaphthalene [cytosol]
   Genes: EPHX1

249. (No2)
   2.1786e-05 prot_Q16678 [extracellular] + pmet_HMR_7078 [cytosol] -> 1-nitronaphthalene-5,6-oxide [cytosol] + H2O [cytosol] + NADP+ [cytosol]
   Genes: CYP1B1

250. (arm)
   1-nitronaphthalene + 2 H+ + NADPH + O2 -> pmet_HMR_7082  (cytosol)
   Genes: CYP3A5 or CYP1B1 or CYP3A7-CYP3A51P

251. (No1)
   2.1786e-05 prot_P20815 [extracellular] + pmet_HMR_7082 [cytosol] -> 1-nitronaphthalene-7,8-oxide [cytosol] + H2O [cytosol] + NADP+ [cytosol]
   Genes: CYP3A5

252. (No2)
   2.1786e-05 prot_Q16678 [extracellular] + pmet_HMR_7082 [cytosol] -> 1-nitronaphthalene-7,8-oxide [cytosol] + H2O [cytosol] + NADP+ [cytosol]
   Genes: CYP1B1

253. (arm)
   1,1-dichloroethylene + H+ + NADPH + O2 -> pmet_HMR_7088  (cytosol)
   Genes: CYP3A5 or CYP1B1 or CYP3A7-CYP3A51P

254. (No1)
   2.1786e-05 prot_P20815 [extracellular] + pmet_HMR_7088 [cytosol] -> 2,2-dichloroacetaldehyde [cytosol] + H2O [cytosol] + NADP+ [cytosol]
   Genes: CYP3A5

255. (No2)
   2.1786e-05 prot_Q16678 [extracellular] + pmet_HMR_7088 [cytosol] -> 2,2-dichloroacetaldehyde [cytosol] + H2O [cytosol] + NADP+ [cytosol]
   Genes: CYP1B1

256. (No1)
   1,2-dibromoethane [cytosol] + NADPH [cytosol] + O2 [cytosol] + 1.177e-05 prot_P05181 [extracellular] -> 2-bromoacetaldehyde [cytosol] + H2O [cytosol] + hydrobromic acid [cytosol] + NADP+ [cytosol]
   Genes: CYP2E1

257. (arm)
   PAPS + PNP -> pmet_HMR_7688  (cytosol)
   Genes: SULT1A1 or SULT1A4 or SULT1A3

258. (No1)
   0.0022401 prot_P50225 [extracellular] + pmet_HMR_7688 [cytosol] -> 4-nitrophenyl-sulfate [cytosol] + H+ [cytosol] + PAP [cytosol]
   Genes: SULT1A1

259. (No2)
   0.0022401 prot_P0DMN0 [extracellular] + pmet_HMR_7688 [cytosol] -> 4-nitrophenyl-sulfate [cytosol] + H+ [cytosol] + PAP [cytosol]
   Genes: SULT1A4

260. (No3)
   0.0022401 prot_P0DMM9 [extracellular] + pmet_HMR_7688 [cytosol] -> 4-nitrophenyl-sulfate [cytosol] + H+ [cytosol] + PAP [cytosol]
   Genes: SULT1A3

261. (No1)
   ebastine [endoplasmic reticulum] + H+ [endoplasmic reticulum] + NADPH [endoplasmic reticulum] + O2 [endoplasmic reticulum] + 2.1786e-05 prot_Q9HCS2 [extracellular] -> H2O [endoplasmic reticulum] + hydroxylated-ebastine [endoplasmic reticulum] + NADP+ [endoplasmic reticulum]
   Genes: CYP4F12

262. (arm)
   4-nitrophenyl-phosphate + H2O -> pmet_HMR_9569  (extracellular)
   Genes: ALDH3B1 or ACP3 or ACP2 or ACP1 or PXYLP1 or ACP6 or ALDH1A3

263. (No1)
   5.2411e-06 prot_P43353 + pmet_HMR_9569 -> Pi + PNP  (extracellular)
   Genes: ALDH3B1

264. (No2)
   9.6117e-07 prot_P15309 + pmet_HMR_9569 -> Pi + PNP  (extracellular)
   Genes: ACP3

265. (No3)
   1.1574e-06 prot_P11117 + pmet_HMR_9569 -> Pi + PNP  (extracellular)
   Genes: ACP2

266. (No4)
   1.0767e-06 prot_P24666 + pmet_HMR_9569 -> Pi + PNP  (extracellular)
   Genes: ACP1

267. (No5)
   2.8607e-07 prot_Q8TE99 + pmet_HMR_9569 -> Pi + PNP  (extracellular)
   Genes: PXYLP1

268. (No6)
   1.1574e-06 prot_Q9NPH0 + pmet_HMR_9569 -> Pi + PNP  (extracellular)
   Genes: ACP6

269. (No7)
   5.2411e-06 prot_P47895 + pmet_HMR_9569 -> Pi + PNP  (extracellular)
   Genes: ALDH1A3

270. (arm)
   aflatoxin M1 + H+ + NADPH + O2 -> pmet_HMR_7019  (cytosol)
   Genes: CYP3A5 or CYP1B1

271. (No1)
   2.1786e-05 prot_P20815 [extracellular] + pmet_HMR_7019 [cytosol] -> aflatoxin M1-8,9-epoxide [cytosol] + H2O [cytosol] + NADP+ [cytosol]
   Genes: CYP3A5

272. (reversible) (arm)
   aflatoxin M1-8,9-epoxide + H2O + NADP+ -> pmet_HMR_7019_REV  (cytosol)
   Genes: CYP3A5 or CYP1B1

273. (reversible) (No1)
   2.2694e-06 prot_P20815 [extracellular] + pmet_HMR_7019_REV [cytosol] -> aflatoxin M1 [cytosol] + H+ [cytosol] + NADPH [cytosol] + O2 [cytosol]
   Genes: CYP3A5

274. (reversible) (No2)
   2.2694e-06 prot_Q16678 [extracellular] + pmet_HMR_7019_REV [cytosol] -> aflatoxin M1 [cytosol] + H+ [cytosol] + NADPH [cytosol] + O2 [cytosol]
   Genes: CYP1B1

275. (No2)
   2.1786e-05 prot_Q16678 [extracellular] + pmet_HMR_7019 [cytosol] -> aflatoxin M1-8,9-epoxide [cytosol] + H2O [cytosol] + NADP+ [cytosol]
   Genes: CYP1B1

276. (arm)
   bromobenzene + H+ + NADPH + O2 -> pmet_HMR_7040  (cytosol)
   Genes: CYP3A5 or CYP1B1 or CYP3A7-CYP3A51P

277. (No1)
   2.1786e-05 prot_P20815 [extracellular] + pmet_HMR_7040 [cytosol] -> bromobenzene-3,4-oxide [cytosol] + H2O [cytosol] + NADP+ [cytosol]
   Genes: CYP3A5

278. (No1)
   bromobenzene-3,4-oxide [cytosol] + H2O [cytosol] + 0.00020745 prot_P07099 [extracellular] -> bromobenzene-3,4-dihydrodiol [cytosol]
   Genes: EPHX1

279. (No2)
   2.1786e-05 prot_Q16678 [extracellular] + pmet_HMR_7040 [cytosol] -> bromobenzene-3,4-oxide [cytosol] + H2O [cytosol] + NADP+ [cytosol]
   Genes: CYP1B1

280. (arm)
   bromobenzene + H+ + NADPH + O2 -> pmet_HMR_7048  (cytosol)
   Genes: CYP3A5 or CYP1B1 or CYP3A7-CYP3A51P

281. (No1)
   2.1786e-05 prot_P20815 [extracellular] + pmet_HMR_7048 [cytosol] -> bromobenzene-2,3-oxide [cytosol] + H2O [cytosol] + NADP+ [cytosol]
   Genes: CYP3A5

282. (reversible) (arm)
   bromobenzene-2,3-oxide + H2O + NADP+ -> pmet_HMR_7048_REV  (cytosol)
   Genes: CYP3A5 or CYP1B1 or CYP3A7-CYP3A51P

283. (reversible) (No1)
   2.2694e-06 prot_P20815 [extracellular] + pmet_HMR_7048_REV [cytosol] -> bromobenzene [cytosol] + H+ [cytosol] + NADPH [cytosol] + O2 [cytosol]
   Genes: CYP3A5

284. (reversible) (No2)
   2.2694e-06 prot_Q16678 [extracellular] + pmet_HMR_7048_REV [cytosol] -> bromobenzene [cytosol] + H+ [cytosol] + NADPH [cytosol] + O2 [cytosol]
   Genes: CYP1B1

285. (No2)
   2.1786e-05 prot_Q16678 [extracellular] + pmet_HMR_7048 [cytosol] -> bromobenzene-2,3-oxide [cytosol] + H2O [cytosol] + NADP+ [cytosol]
   Genes: CYP1B1

286. (No1)
   H2O [cytosol] + hypochlorite [cytosol] + 1.3275e-08 prot_P30041 [extracellular] -> chloride [cytosol] + H+ [cytosol] + H2O2 [cytosol]
   Genes: PRDX6

287. (reversible) (No1)
   chloride [cytosol] + H+ [cytosol] + H2O2 [cytosol] + 2.9026e-07 prot_P30041 [extracellular] -> H2O [cytosol] + hypochlorite [cytosol]
   Genes: PRDX6

288. (No1)
   H+ [cytosol] + hypochlorite [cytosol] + nitrite [cytosol] + 1.3275e-08 prot_P30041 [extracellular] -> H2O [cytosol] + nitryl-chloride [cytosol]
   Genes: PRDX6

289. (reversible) (No1)
   H2O [cytosol] + nitryl-chloride [cytosol] + 1.3275e-08 prot_P30041 [extracellular] -> H+ [cytosol] + hypochlorite [cytosol] + nitrite [cytosol]
   Genes: PRDX6

Subsystem: Metabolism of xenobiotics by cytochrome P450